One subsystem of AGORA2 Escherichia coli PA13, a genome-scale metabolic model of Escherichia coli PA13, version 2.01: 190 reactions and 31 genes (part 2 of 2).

98. anteisoheptadecanoyl-CDPdiacylglycerolsn-glycerol-3-phosphate 3-phosphatidyltransferase, EC 2.7.8.5
   CDP-1,2-dianteisoheptadecanoylglycerol (14-methyl-hexadecanoyl, anteiso-C17) + Glycerol 3-phosphate → CMP + H+ + Phosphatidylglycerophosphate (14-methyl-hexadecanoyl, anteiso-C17)  (cytosol)
   Genes: BC07_RS16280 or BC07_RS13780

99. anteisoheptadecanoyl-Phosphatidylglycerophosphate phosphohydrolase, EC 3.1.3.27
   H2O + Phosphatidylglycerophosphate (14-methyl-hexadecanoyl, anteiso-C17) → Phosphatidylglycerol (14-methyl-hexadecanoyl, anteiso-C17) + phosphate  (cytosol)
   Genes: BC07_RS21590 or BC07_RS16715

100. anteisoheptadecanoyl-CDPdiacylglycerol-serine O-phosphatidyltransferase, EC 2.7.8.8
   CDP-1,2-dianteisoheptadecanoylglycerol (14-methyl-hexadecanoyl, anteiso-C17) + L-serine → CMP + H+ + Phosphatidylserine (14-methyl-hexadecanoyl, anteiso-C17)  (cytosol)
   Genes: BC07_RS09590

101. anteisoheptadecanoyl-phosphatidylserine decarboxylase, EC 4.1.1.65
   H+ + Phosphatidylserine (14-methyl-hexadecanoyl, anteiso-C17) → CO2 + Phosphatidylethanolamine (14-methyl-hexadecanoyl, anteiso-C17)  (cytosol)
   Genes: BC07_RS01920

102. isotetradecanoyl-glycerol-3-phosphate O-acyltransferase, EC 2.3.1.15
   Glycerol 3-phosphate + H+ + fa1coa,Iso-C14:0 CoA Isotetradecanoyl-CoA → 1-isotetradecanoyl-sn-glycerol 3-phosphate (12-methyl-tridecanoyl, iso-C14) + CoA  (cytosol)
   Genes: BC07_RS02580 or (BC07_RS07405 and BC07_RS18120)

103. isotetradecanoyl-1-acylglycerol-3-phosphate O-acyltransferase, EC 2.3.1.51
   1-isotetradecanoyl-sn-glycerol 3-phosphate (12-methyl-tridecanoyl, iso-C14) + fa1coa,Iso-C14:0 CoA Isotetradecanoyl-CoA → CoA + H+ + 1,2-diisotetradecanoyl-sn-glycerol 3-phosphate (12-methyl-tridecanoyl, iso-C14)  (cytosol)
   Genes: BC07_RS07600

104. isotetradecanoyl-phosphatidate cytidylyltransferase, EC 2.7.7.41
   CTP + H+ + 1,2-diisotetradecanoyl-sn-glycerol 3-phosphate (12-methyl-tridecanoyl, iso-C14) → CDP-1,2-diisotetradecanoylglycerol (12-methyl-tridecanoyl, iso-C14) + Diphosphate  (cytosol)
   Genes: BC07_RS23060 or BC07_RS16275

105. isotetradecanoyl-CDPdiacylglycerolsn-glycerol-3-phosphate 3-phosphatidyltransferase, EC 2.7.8.5
   CDP-1,2-diisotetradecanoylglycerol (12-methyl-tridecanoyl, iso-C14) + Glycerol 3-phosphate → CMP + H+ + Phosphatidylglycerophosphate (12-methyltridecanoyl, iso-C14)  (cytosol)
   Genes: BC07_RS13780 or BC07_RS16280

106. isotetradecanoyl-Phosphatidylglycerophosphate phosphohydrolase, EC 3.1.3.27
   H2O + Phosphatidylglycerophosphate (12-methyltridecanoyl, iso-C14) → Phosphatidylglycerol (12-methyltridecanoyl, iso-C14) + phosphate  (cytosol)
   Genes: BC07_RS21590 or BC07_RS16715

107. isotetradecanoyl-CDPdiacylglycerol-serine O-phosphatidyltransferase, EC 2.7.8.8
   CDP-1,2-diisotetradecanoylglycerol (12-methyl-tridecanoyl, iso-C14) + L-serine → CMP + H+ + Phosphatidylserine (12-methyl-tridecanoyl, iso-C14)  (cytosol)
   Genes: BC07_RS09590

108. isotetradecanoyl-phosphatidylserine decarboxylase, EC 4.1.1.65
   H+ + Phosphatidylserine (12-methyl-tridecanoyl, iso-C14) → CO2 + Phosphatidylethanolamine (12-methyl-tridecanoyl, iso-C14)  (cytosol)
   Genes: BC07_RS01920

109. isopentadecanoyl-glycerol-3-phosphate O-acyltransferase, EC 2.3.1.15
   Glycerol 3-phosphate + H+ + fa3coa,Iso-C15:0 CoA Isopentadecanoyl-CoA → 1-isopentadecanoyl-sn-glycerol 3-phosphate (13-methyl-tetradecanoyl, iso-C15) + CoA  (cytosol)
   Genes: BC07_RS02580 or (BC07_RS18120 and BC07_RS07405)

110. isopentadecanoyl-1-acylglycerol-3-phosphate O-acyltransferase, EC 2.3.1.51
   1-isopentadecanoyl-sn-glycerol 3-phosphate (13-methyl-tetradecanoyl, iso-C15) + fa3coa,Iso-C15:0 CoA Isopentadecanoyl-CoA → CoA + H+ + 1,2-diisopentadecanoyl-sn-glycerol 3-phosphate (13-methyl-tetradecanoyl, iso-C15)  (cytosol)
   Genes: BC07_RS07600

111. isopentadecanoyl-phosphatidate cytidylyltransferase, EC 2.7.7.41
   CTP + H+ + 1,2-diisopentadecanoyl-sn-glycerol 3-phosphate (13-methyl-tetradecanoyl, iso-C15) → CDP-1,2-diisopentadecanoylglycerol (13-methyl-tetradecanoyl, iso-C15) + Diphosphate  (cytosol)
   Genes: BC07_RS16275 or BC07_RS23060

112. isopentadecanoyl-CDPdiacylglycerolsn-glycerol-3-phosphate 3-phosphatidyltransferase, EC 2.7.8.5
   CDP-1,2-diisopentadecanoylglycerol (13-methyl-tetradecanoyl, iso-C15) + Glycerol 3-phosphate → CMP + H+ + Phosphatidylglycerophosphate (13-methyltetradecanoyl, iso-C15)  (cytosol)
   Genes: BC07_RS13780 or BC07_RS16280

113. isopentadecanoyl-Phosphatidylglycerophosphate phosphohydrolase, EC 3.1.3.27
   H2O + Phosphatidylglycerophosphate (13-methyltetradecanoyl, iso-C15) → Phosphatidylglycerol (13-methyltetradecanoyl, iso-C15) + phosphate  (cytosol)
   Genes: BC07_RS21590 or BC07_RS16715

114. isopentadecanoyl-CDPdiacylglycerol-serine O-phosphatidyltransferase, EC 2.7.8.8
   CDP-1,2-diisopentadecanoylglycerol (13-methyl-tetradecanoyl, iso-C15) + L-serine → CMP + H+ + Phosphatidylserine (13-methyl-tetradecanoyl, iso-C15)  (cytosol)
   Genes: BC07_RS09590

115. isopentadecanoyl-phosphatidylserine decarboxylase, EC 4.1.1.65
   H+ + Phosphatidylserine (13-methyl-tetradecanoyl, iso-C15) → CO2 + Phosphatidylethanolamine (13-methyl-tetradecanoyl, iso-C15)  (cytosol)
   Genes: BC07_RS01920

116. isohexadecanoyl-glycerol-3-phosphate O-acyltransferase, EC 2.3.1.15
   Glycerol 3-phosphate + H+ + fa6coa,Iso-C16:0 CoA Isohexadecanoyl-CoA → 1-isohexadecanoyl-sn-glycerol 3-phosphate (14-methyl-pentadecanoyl, iso-C16) + CoA  (cytosol)
   Genes: BC07_RS02580 or (BC07_RS18120 and BC07_RS07405)

117. isohexadecanoyl-1-acylglycerol-3-phosphate O-acyltransferase, EC 2.3.1.51
   1-isohexadecanoyl-sn-glycerol 3-phosphate (14-methyl-pentadecanoyl, iso-C16) + fa6coa,Iso-C16:0 CoA Isohexadecanoyl-CoA → CoA + H+ + 1,2-diisohexadecanoyl-sn-glycerol 3-phosphate (14-methyl-pentadecanoyl, iso-C16)  (cytosol)
   Genes: BC07_RS07600

118. isohexadecanoyl-phosphatidate cytidylyltransferase, EC 2.7.7.41
   CTP + H+ + 1,2-diisohexadecanoyl-sn-glycerol 3-phosphate (14-methyl-pentadecanoyl, iso-C16) → CDP-1,2-diisohexadecanoylglycerol (14-methyl-pentadecanoyl, iso-C16) + Diphosphate  (cytosol)
   Genes: BC07_RS23060 or BC07_RS16275

119. isohexadecanoyl-CDPdiacylglycerolsn-glycerol-3-phosphate 3-phosphatidyltransferase, EC 2.7.8.5
   CDP-1,2-diisohexadecanoylglycerol (14-methyl-pentadecanoyl, iso-C16) + Glycerol 3-phosphate → CMP + H+ + Phosphatidylglycerophosphate (14-methylpentadecanoyl, iso-C16)  (cytosol)
   Genes: BC07_RS16280 or BC07_RS13780

120. isohexadecanoyl-Phosphatidylglycerophosphate phosphohydrolase, EC 3.1.3.27
   H2O + Phosphatidylglycerophosphate (14-methylpentadecanoyl, iso-C16) → Phosphatidylglycerol (14-methylpentadecanoyl, iso-C16) + phosphate  (cytosol)
   Genes: BC07_RS21590 or BC07_RS16715

121. isohexadecanoyl-CDPdiacylglycerol-serine O-phosphatidyltransferase, EC 2.7.8.8
   CDP-1,2-diisohexadecanoylglycerol (14-methyl-pentadecanoyl, iso-C16) + L-serine → CMP + H+ + Phosphatidylserine (14-methyl-pentadecanoyl, iso-C16)  (cytosol)
   Genes: BC07_RS09590

122. isohexadecanoyl-phosphatidylserine decarboxylase, EC 4.1.1.65
   H+ + Phosphatidylserine (14-methyl-pentadecanoyl, iso-C16) → CO2 + Phosphatidylethanolamine (14-methyl-pentadecanoyl, iso-C16)  (cytosol)
   Genes: BC07_RS01920

123. isoheptadecanoyl-glycerol-3-phosphate O-acyltransferase, EC 2.3.1.15
   Glycerol 3-phosphate + fa11coa, Iso-C17:0 CoA Isoheptadecanoyl-CoA → 1-isoheptadecanoyl-sn-glycerol 3-phosphate (15-methyl-hexadecanoyl, iso-C17) + CoA  (cytosol)
   Genes: BC07_RS02580 or (BC07_RS18120 and BC07_RS07405)

124. isoheptadecanoyl-1-acylglycerol-3-phosphate O-acyltransferase, EC 2.3.1.51
   1-isoheptadecanoyl-sn-glycerol 3-phosphate (15-methyl-hexadecanoyl, iso-C17) + fa11coa, Iso-C17:0 CoA Isoheptadecanoyl-CoA → CoA + 1,2-diisoheptadecanoyl-sn-glycerol 3-phosphate (15-methyl-hexadecanoyl, iso-C17)  (cytosol)
   Genes: BC07_RS07600

125. isoheptadecanoyl-phosphatidate cytidylyltransferase, EC 2.7.7.41
   CTP + H+ + 1,2-diisoheptadecanoyl-sn-glycerol 3-phosphate (15-methyl-hexadecanoyl, iso-C17) → CDP-1,2-diisoheptadecanoylglycerol (15-methyl-hexadecanoyl, iso-C17) + Diphosphate  (cytosol)
   Genes: BC07_RS16275 or BC07_RS23060

126. isoheptadecanoyl-CDPdiacylglycerolsn-glycerol-3-phosphate 3-phosphatidyltransferase, EC 2.7.8.5
   CDP-1,2-diisoheptadecanoylglycerol (15-methyl-hexadecanoyl, iso-C17) + Glycerol 3-phosphate → CMP + H+ + Phosphatidylglycerophosphate (15-methyl-hexadecanoyl, iso-C17)  (cytosol)
   Genes: BC07_RS13780 or BC07_RS16280

127. isoheptadecanoyl-Phosphatidylglycerophosphate phosphohydrolase, EC 3.1.3.27
   H2O + Phosphatidylglycerophosphate (15-methyl-hexadecanoyl, iso-C17) → Phosphatidylglycerol (15-methyl-hexadecanoyl, iso-C17) + phosphate  (cytosol)
   Genes: BC07_RS21590 or BC07_RS16715

128. isoheptadecanoyl-CDPdiacylglycerol-serine O-phosphatidyltransferase, EC 2.7.8.8
   CDP-1,2-diisoheptadecanoylglycerol (15-methyl-hexadecanoyl, iso-C17) + L-serine → CMP + H+ + Phosphatidylserine (15-methyl-hexadecanoyl, iso-C17)  (cytosol)
   Genes: BC07_RS09590

129. isoheptadecanoyl-phosphatidylserine decarboxylase, EC 4.1.1.65
   H+ + Phosphatidylserine (15-methyl-hexadecanoyl, iso-C17) → CO2 + Phosphatidylethanolamine (15-methyl-hexadecanoyl, iso-C17)  (cytosol)
   Genes: BC07_RS01920

130. Glycerol-3-Phosphate Dehydrogenase (NAD), EC 1.1.1.94
   Glycerol 3-phosphate + NAD+ ⇌ Dihydroxyacetone phosphate + H+ + NADH  (cytosol)
   Genes: BC07_RS04890

131. Alkaline Phosphatase, EC 3.1.3.1
   Dihydroxyacetone phosphate + H2O → glycerone + phosphate  (cytosol)
   Genes: BC07_RS21775

132. glycerol-3-phosphate dehydrogenase (NADP), EC 1.1.1.94
   Glycerol 3-phosphate + NADP+ → Dihydroxyacetone phosphate + H+ + NADPH  (cytosol)
   Genes: BC07_RS04890

133. glycerol-3-phosphate dehydrogenase (ubiquinone-8), EC 1.1.99.5
   Glycerol 3-phosphate + Ubiquinone-8 → Dihydroxyacetone phosphate + Ubiquinol-8  (cytosol)
   Genes: BC07_RS05985 or (BC07_RS11430 and BC07_RS11435)

134. glycerol-3-phosphate dehydrogenase (menaquinone-8), EC 1.1.99.5
   Glycerol 3-phosphate + Menaquinone 8 → Dihydroxyacetone phosphate + Menaquinol 8  (cytosol)
   Genes: BC07_RS05985 or (BC07_RS11435 and BC07_RS11430)

135. glycerol-3-phosphate dehydrogenase (demethylmenaquinone-8), EC 1.1.99.5
   2-Demethylmenaquinone 8 + Glycerol 3-phosphate → 2-Demethylmenaquinol 8 + Dihydroxyacetone phosphate  (cytosol)
   Genes: BC07_RS05985 or (BC07_RS11430 and BC07_RS11435)

136. glycerol 3 phosphate dehydrogenase FAD irreversible
   FAD + Glycerol 3-phosphate → Dihydroxyacetone phosphate + FADH2  (cytosol)
   Genes: BC07_RS11430 or BC07_RS05985 or BC07_RS11435

137. Phosphatidylserine syntase (n-C14:0), EC 2.7.8.8
   CDP-1,2-ditetradecanoylglycerol + L-serine → CMP + H+ + phosphatidylserine (ditetradecanoyl, n-C14:0)  (cytosol)
   Genes: BC07_RS09590

138. Phosphatidylserine decarboxylase (n-C14:0), EC 4.1.1.65
   H+ + phosphatidylserine (ditetradecanoyl, n-C14:0) → CO2 + phosphatidylethanolamine (ditetradecanoyl, n-C14:0)  (cytosol)
   Genes: BC07_RS01920

139. 6-carboxyhexanoate-CoA ligase, EC 6.2.1.14
   ATP + CoA + Pimelate → AMP + Pimeloyl-CoA + Diphosphate  (cytosol)

140. diacylglycerol kinase (n-C12:0), EC 2.7.1.107
   1,2-Diacyl-sn-glycerol (didodecanoyl, n-C12:0) + ATP → ADP + H+ + 1,2-didodecanoyl-sn-glycerol 3-phosphate  (cytosol)
   Genes: BC07_RS18725 or BC07_RS02575

141. diacylglycerol kinase (n-C14:0), EC 2.7.1.107
   1,2-Diacyl-sn-glycerol (ditetradecanoyl, n-C14:0) + ATP → ADP + H+ + 1,2-ditetradecanoyl-sn-glycerol 3-phosphate  (cytosol)
   Genes: BC07_RS18725 or BC07_RS02575

142. diacylglycerol kinase (n-C14:1), EC 2.7.1.107
   1,2-Diacyl-sn-glycerol (ditetradec-7-enoyl, n-C14:1) + ATP → ADP + H+ + 1,2-ditetradec-7-enoyl-sn-glycerol 3-phosphate  (cytosol)
   Genes: BC07_RS18725 or BC07_RS02575

143. diacylglycerol kinase (n-C16:0), EC 2.7.1.107
   1,2-Diacyl-sn-glycerol (dihexadecanoyl, n-C16:0) + ATP → ADP + H+ + 1,2-dihexadecanoyl-sn-glycerol 3-phosphate  (cytosol)
   Genes: BC07_RS18725 or BC07_RS02575

144. diacylglycerol kinase (n-C16:1), EC 2.7.1.107
   1,2-Diacyl-sn-glycerol (dihexadec-9-enoyl, n-C16:1) + ATP → ADP + H+ + 1,2-dihexadec-9-enoyl-sn-glycerol 3-phosphate  (cytosol)
   Genes: BC07_RS18725 or BC07_RS02575

145. diacylglycerol kinase (n-C18:0), EC 2.7.1.107
   1,2-Diacyl-sn-glycerol (dioctadecanoyl, n-C18:0) + ATP → ADP + H+ + 1,2-dioctadecanoyl-sn-glycerol 3-phosphate  (cytosol)
   Genes: BC07_RS18725 or BC07_RS02575

146. diacylglycerol kinase (n-C18:1), EC 2.7.1.107
   1,2-Diacyl-sn-glycerol (dioctadec-11-enoyl, n-C18:1) + ATP → ADP + H+ + 1,2-dioctadec-11-enoyl-sn-glycerol 3-phosphate  (cytosol)
   Genes: BC07_RS02575 or BC07_RS18725

147. Glycerophosphodiester Phosphodiesterase (Glycerophosphocholine), EC 3.1.4.2, 3.1.4.46
   sn-Glycero-3-phosphocholine + H2O → Choline + Glycerol 3-phosphate + H+  (cytosol)
   Genes: BC07_RS05860 or BC07_RS11445

148. anteisoheptadecanoyl-Diacylglycerol kinase, EC 2.7.1.107
   1,2-Dianteisoheptadecanoyl-sn-glycerol + ATP → ADP + H+ + 1,2-dianteisoheptadecanoyl-sn-glycerol 3-phosphate (14-methyl-hexadecanoyl, anteiso-C17)  (cytosol)
   Genes: BC07_RS02575 or BC07_RS18725

149. anteisopentadecanoyl-Diacylglycerol kinase, EC 2.7.1.107
   1,2-Dianteisopentadecanoyl-sn-glycerol + ATP → ADP + H+ + 1,2-dianteisopentadecanoyl-sn-glycerol 3-phosphate (12-methyl-tetradecanoyl, anteiso-C15)  (cytosol)
   Genes: BC07_RS02575 or BC07_RS18725

150. isoheptadecanoyl-Diacylglycerol kinase, EC 2.7.1.107
   1,2-Diisoheptadecanoyl-sn-glycerol + ATP → ADP + H+ + 1,2-diisoheptadecanoyl-sn-glycerol 3-phosphate (15-methyl-hexadecanoyl, iso-C17)  (cytosol)
   Genes: BC07_RS02575 or BC07_RS18725

151. isohexadecanoyl-Diacylglycerol kinase, EC 2.7.1.107
   1,2-Diisohexadecanoyl-sn-glycerol + ATP → ADP + H+ + 1,2-diisohexadecanoyl-sn-glycerol 3-phosphate (14-methyl-pentadecanoyl, iso-C16)  (cytosol)
   Genes: BC07_RS18725 or BC07_RS02575

152. isopentadecanoyl-Diacylglycerol kinase, EC 2.7.1.107
   1,2-Diisopentadecanoyl-sn-glycerol + ATP → ADP + H+ + 1,2-diisopentadecanoyl-sn-glycerol 3-phosphate (13-methyl-tetradecanoyl, iso-C15)  (cytosol)
   Genes: BC07_RS18725 or BC07_RS02575

153. isotetradecanoyl-Diacylglycerol kinase, EC 2.7.1.107
   1,2-Diisotetradecanoyl-sn-glycerol + ATP → ADP + H+ + 1,2-diisotetradecanoyl-sn-glycerol 3-phosphate (12-methyl-tridecanoyl, iso-C14)  (cytosol)
   Genes: BC07_RS02575 or BC07_RS18725

154. Lysophospholipase L1 (2-acylglycerophosphoethanolamine, n-C12:0), EC 3.1.1.5
   1-Acyl-sn-glycero-3-phosphoethanolamine (n-C12:0) + H2O → laurate + sn-Glycero-3-phosphoethanolamine + H+  (cytosol)
   Genes: BC07_RS03620

155. Glycerophosphodiester phosphodiesterase (Glycerophosphoethanolamine), EC 3.1.4.46
   sn-Glycero-3-phosphoethanolamine + H2O → Ethanolamine + Glycerol 3-phosphate + H+  (cytosol)
   Genes: BC07_RS05860 or BC07_RS11445

156. Lysophospholipase L1 (2-acylglycerophosphoethanolamine, n-C14:0), EC 3.1.1.5
   1-Acyl-sn-glycero-3-phosphoethanolamine (n-C14:0) + H2O → sn-Glycero-3-phosphoethanolamine + H+ + tetradecanoate (n-C14:0)  (cytosol)
   Genes: BC07_RS03620

157. Lysophospholipase L1 (2-acylglycerophosphoethanolamine, n-C14:1), EC 3.1.1.5
   1-Acyl-sn-glycero-3-phosphoethanolamine (n-C14:1) + H2O → sn-Glycero-3-phosphoethanolamine + H+ + tetradecenoate (n-C14:1)  (cytosol)
   Genes: BC07_RS03620

158. Lysophospholipase L1 (2-acylglycerophosphoethanolamine, n-C16:0), EC 3.1.1.5
   1-Acyl-sn-glycero-3-phosphoethanolamine (n-C16:0) + H2O → sn-Glycero-3-phosphoethanolamine + H+ + Hexadecanoate (n-C16:0)  (cytosol)
   Genes: BC07_RS03620

159. Lysophospholipase L1 (2-acylglycerophosphoethanolamine, n-C16:1), EC 3.1.1.5
   1-Acyl-sn-glycero-3-phosphoethanolamine (n-C16:1) + H2O → sn-Glycero-3-phosphoethanolamine + H+ + Hexadecenoate (n-C16:1)  (cytosol)
   Genes: BC07_RS03620

160. Lysophospholipase L1 (2-acylglycerophosphoethanolamine, n-C18:0), EC 3.1.1.5
   1-Acyl-sn-glycero-3-phosphoethanolamine (n-C18:0) + H2O → sn-Glycero-3-phosphoethanolamine + H+ + octadecanoate (n-C18:0)  (cytosol)
   Genes: BC07_RS03620

161. Lysophospholipase L1 (2-acylglycerophosphoethanolamine, n-C18:1), EC 3.1.1.5
   1-Acyl-sn-glycero-3-phosphoethanolamine (n-C18:1) + H2O → sn-Glycero-3-phosphoethanolamine + H+ + octadecenoate (n-C18:1)  (cytosol)
   Genes: BC07_RS03620

162. Lysophospholipase L1 (2-acylglycerophosphoglycerol, n-C12:0), EC 3.1.1.5
   1-Acyl-sn-glycero-3-phosphoglycerol (n-C12:0) + H2O → laurate + Glycerophosphoglycerol + H+  (cytosol)
   Genes: BC07_RS03620

163. Glycerophosphodiester phosphodiesterase (Glycerophosphoglycerol), EC 3.1.4.46
   Glycerophosphoglycerol + H2O → Glycerol 3-phosphate + Glycerol + H+  (cytosol)
   Genes: BC07_RS05860 or BC07_RS11445

164. Lysophospholipase L1 (2-acylglycerophosphoglycerol, n-C14:0), EC 3.1.1.5
   1-Acyl-sn-glycero-3-phosphoglycerol (n-C14:0) + H2O → Glycerophosphoglycerol + H+ + tetradecanoate (n-C14:0)  (cytosol)
   Genes: BC07_RS03620

165. Lysophospholipase L1 (2-acylglycerophosphoglycerol, n-C14:1), EC 3.1.1.5
   1-Acyl-sn-glycero-3-phosphoglycerol (n-C14:1) + H2O → Glycerophosphoglycerol + H+ + tetradecenoate (n-C14:1)  (cytosol)
   Genes: BC07_RS03620

166. Lysophospholipase L1 (2-acylglycerophosphoglycerol, n-C16:0), EC 3.1.1.5
   1-Acyl-sn-glycero-3-phosphoglycerol (n-C16:0) + H2O → Glycerophosphoglycerol + H+ + Hexadecanoate (n-C16:0)  (cytosol)
   Genes: BC07_RS03620

167. Lysophospholipase L1 (2-acylglycerophosphoglycerol, n-C16:1), EC 3.1.1.5
   1-Acyl-sn-glycero-3-phosphoglycerol (n-C16:1) + H2O → Glycerophosphoglycerol + H+ + Hexadecenoate (n-C16:1)  (cytosol)
   Genes: BC07_RS03620

168. Lysophospholipase L1 (2-acylglycerophosphoglycerol, n-C18:0), EC 3.1.1.5
   1-Acyl-sn-glycero-3-phosphoglycerol (n-C18:0) + H2O → Glycerophosphoglycerol + H+ + octadecanoate (n-C18:0)  (cytosol)
   Genes: BC07_RS03620

169. Lysophospholipase L1 (2-acylglycerophosphoglycerol, n-C18:1), EC 3.1.1.5
   1-Acyl-sn-glycero-3-phosphoglycerol (n-C18:1) + H2O → Glycerophosphoglycerol + H+ + octadecenoate (n-C18:1)  (cytosol)
   Genes: BC07_RS03620

170. Lysophospholipase L2 (2-acylglycerophosphotidate, n-C12:0), EC 3.1.1.5
   2-dodecanoyl-sn-glycerol 3-phosphate + H2O → laurate + Glycerol 3-phosphate + 2 H+  (cytosol)
   Genes: BC07_RS03620

171. Lysophospholipase L2 (2-acylglycerophosphotidate, n-C14:0), EC 3.1.1.5
   2-tetradecanoyl-sn-glycerol 3-phosphate + H2O → Glycerol 3-phosphate + 2 H+ + tetradecanoate (n-C14:0)  (cytosol)
   Genes: BC07_RS03620

172. Lysophospholipase L2 (2-acylglycerophosphotidate, n-C14:1), EC 3.1.1.5
   2-tetradec-7-enoyl-sn-glycerol 3-phosphate + H2O → Glycerol 3-phosphate + 2 H+ + tetradecenoate (n-C14:1)  (cytosol)
   Genes: BC07_RS03620

173. Lysophospholipase L2 (2-acylglycerophosphotidate, n-C16:0), EC 3.1.1.5
   2-hexadecanoyl-sn-glycerol 3-phosphate + H2O → Glycerol 3-phosphate + 2 H+ + Hexadecanoate (n-C16:0)  (cytosol)
   Genes: BC07_RS03620

174. Lysophospholipase L2 (2-acylglycerophosphotidate, n-C16:1), EC 3.1.1.5
   2-hexadec-9-enoyl-sn-glycerol 3-phosphate + H2O → Glycerol 3-phosphate + 2 H+ + Hexadecenoate (n-C16:1)  (cytosol)
   Genes: BC07_RS03620

175. Lysophospholipase L2 (2-acylglycerophosphotidate, n-C18:0), EC 3.1.1.5
   2-octadecanoyl-sn-glycerol 3-phosphate + H2O → Glycerol 3-phosphate + 2 H+ + octadecanoate (n-C18:0)  (cytosol)
   Genes: BC07_RS03620

176. Lysophospholipase L2 (2-acylglycerophosphotidate, n-C18:1), EC 3.1.1.5
   2-octadec-11-enoyl-sn-glycerol 3-phosphate + H2O → Glycerol 3-phosphate + 2 H+ + octadecenoate (n-C18:1)  (cytosol)
   Genes: BC07_RS03620

177. Lysophospholipase L2 (2-acylglycerophosphoethanolamine, n-C12:0), EC 3.1.1.5
   2-Acyl-sn-glycero-3-phosphoethanolamine (n-C12:0) + H2O → laurate + sn-Glycero-3-phosphoethanolamine + H+  (cytosol)
   Genes: BC07_RS03620

178. Lysophospholipase L2 (2-acylglycerophosphoethanolamine, n-C14:0), EC 3.1.1.5
   2-Acyl-sn-glycero-3-phosphoethanolamine (n-C14:0) + H2O → sn-Glycero-3-phosphoethanolamine + H+ + tetradecanoate (n-C14:0)  (cytosol)
   Genes: BC07_RS03620

179. Lysophospholipase L2 (2-acylglycerophosphoethanolamine, n-C14:1), EC 3.1.1.5
   2-Acyl-sn-glycero-3-phosphoethanolamine (n-C14:1) + H2O → sn-Glycero-3-phosphoethanolamine + H+ + tetradecenoate (n-C14:1)  (cytosol)
   Genes: BC07_RS03620

180. Lysophospholipase L2 (2-acylglycerophosphoethanolamine, n-C16:0), EC 3.1.1.5
   2-Acyl-sn-glycero-3-phosphoethanolamine (n-C16:0) + H2O → sn-Glycero-3-phosphoethanolamine + H+ + Hexadecanoate (n-C16:0)  (cytosol)
   Genes: BC07_RS03620

181. Lysophospholipase L2 (2-acylglycerophosphoethanolamine, n-C16:1), EC 3.1.1.5
   2-Acyl-sn-glycero-3-phosphoethanolamine (n-C16:1) + H2O → sn-Glycero-3-phosphoethanolamine + H+ + Hexadecenoate (n-C16:1)  (cytosol)
   Genes: BC07_RS03620

182. Lysophospholipase L2 (2-acylglycerophosphoethanolamine, n-C18:0), EC 3.1.1.5
   2-Acyl-sn-glycero-3-phosphoethanolamine (n-C18:0) + H2O → sn-Glycero-3-phosphoethanolamine + H+ + octadecanoate (n-C18:0)  (cytosol)
   Genes: BC07_RS03620

183. Lysophospholipase L2 (2-acylglycerophosphoethanolamine, n-C18:1), EC 3.1.1.5
   2-Acyl-sn-glycero-3-phosphoethanolamine (n-C18:1) + H2O → sn-Glycero-3-phosphoethanolamine + H+ + octadecenoate (n-C18:1)  (cytosol)
   Genes: BC07_RS03620

184. Lysophospholipase L2 (2-acylglycerophosphoglycerol, n-C12:0), EC 3.1.1.5
   2-Acyl-sn-glycero-3-phosphoglycerol (n-C12:0) + H2O → laurate + Glycerophosphoglycerol + H+  (cytosol)
   Genes: BC07_RS03620

185. Lysophospholipase L2 (2-acylglycerophosphoglycerol, n-C14:0), EC 3.1.1.5
   2-Acyl-sn-glycero-3-phosphoglycerol (n-C14:0) + H2O → Glycerophosphoglycerol + H+ + tetradecanoate (n-C14:0)  (cytosol)
   Genes: BC07_RS03620

186. Lysophospholipase L2 (2-acylglycerophosphoglycerol, n-C14:1), EC 3.1.1.5
   2-Acyl-sn-glycero-3-phosphoglycerol (n-C14:1) + H2O → Glycerophosphoglycerol + H+ + tetradecenoate (n-C14:1)  (cytosol)
   Genes: BC07_RS03620

187. Lysophospholipase L2 (2-acylglycerophosphoglycerol, n-C16:0), EC 3.1.1.5
   2-Acyl-sn-glycero-3-phosphoglycerol (n-C16:0) + H2O → Glycerophosphoglycerol + H+ + Hexadecanoate (n-C16:0)  (cytosol)
   Genes: BC07_RS03620

188. Lysophospholipase L2 (2-acylglycerophosphoglycerol, n-C16:1), EC 3.1.1.5
   2-Acyl-sn-glycero-3-phosphoglycerol (n-C16:1) + H2O → Glycerophosphoglycerol + H+ + Hexadecenoate (n-C16:1)  (cytosol)
   Genes: BC07_RS03620

189. Lysophospholipase L2 (2-acylglycerophosphoglycerol, n-C18:0), EC 3.1.1.5
   2-Acyl-sn-glycero-3-phosphoglycerol (n-C18:0) + H2O → Glycerophosphoglycerol + H+ + octadecanoate (n-C18:0)  (cytosol)
   Genes: BC07_RS03620

190. Lysophospholipase L2 (2-acylglycerophosphoglycerol, n-C18:1), EC 3.1.1.5
   2-Acyl-sn-glycero-3-phosphoglycerol (n-C18:1) + H2O → Glycerophosphoglycerol + H+ + octadecenoate (n-C18:1)  (cytosol)
   Genes: BC07_RS03620

Subsystem: Glycerophospholipid metabolism